Cell wall biosynthesis in Prevotella veroralis DSM 19559
Subsystem of AGORA2 Prevotella veroralis DSM 19559, a genome-scale metabolic model of Prevotella veroralis DSM 19559, version 2.01. It holds 32 reactions and 16 genes.
Reactions are grouped by the subsystem they have in other AGORA2 strains.

1. R07384
   CMP + 2 H+ + Plasmenylethanolamine ⇌ 1-Alkenyl-2-acylglycerol + CDP-ethanolamine(1-)  (cytoplasm)
   Genes: g.29670.CDS.1329

2. Ethanolamine ammonia-lyase, EC 4.3.1.7
   Ethanolamine → Acetaldehyde + Ammonium  (cytoplasm)
   Genes: g.29670.CDS.843

3. glucosamine-1-phosphate N-acetyltransferase, EC 2.3.1.157
   Acetyl-CoA + D-Glucosamine 1-phosphate → N-Acetyl-D-glucosamine 1-phosphate + CoA + H+  (cytoplasm)

4. glutamine synthetase (uaaAgld), EC 6.3.1.2
   ATP + Ammonium + Undecaprenyl-diphospho-N-acetylmuramoyl-(N-acetylglucosamine)-L-alanyl-D-glutamyl-L-lysyl-D-alanyl-D-alanine → ADP + H+ + phosphate + Undecaprenyl-diphospho-N-acetylmuramoyl-(N-acetylglucosamine)-L-alanyl-D-glutaminyl-L-lysyl-D-alanyl-D-alanine  (cytoplasm)
   Genes: g.29670.CDS.93

5. phosphoglucosamine mutase, EC 5.4.2.10
   D-Glucosamine 1-phosphate ⇌ D-Glucosamine 6-phosphate  (cytoplasm)
   Genes: 1122993.3.649_3.peg

6. Stearoyl-glycerol-3-phosphate O-acyltransferase
   Glycerol 3-phosphate + Stearoyl-CoA (n-C18:0CoA) → 1-octadecanoyl-sn-glycerol 3-phosphate + CoA  (cytoplasm)

7. DTDP-4-Dehydrorhamnose 3, 5-Epimerase, EC 5.1.3.13
   dTDP-4-dehydro-6-deoxy-alpha-D-glucose(2-) → dTDP-4-dehydro-6-deoxy-L-mannose(2-)  (cytoplasm)
   Genes: g.29670.CDS.2093

8. myristoyl-lipoteichoic acid synthesis (n=24), linked, N-acetylglucosamine substituted, EC 2.7.8.-
   Myristoyllipoteichoic acid (n=24), linked, unsubstituted + 24 UDP-N-acetyl-alpha-D-glucosamine(2-) ⇌ 24 H+ + Myristoyllipoteichoic acid (n=24), linked, N-acetyl-D-glucosamine + 24 UDP  (cytoplasm)
   Genes: g.29670.CDS.1277

9. palmitoyl-lipoteichoic acid synthesis (n=24), linked, N-acetylglucosamine substituted, EC 2.7.8.-
   Palmitoyllipoteichoic acid (n=24), linked, unsubstituted + 24 UDP-N-acetyl-alpha-D-glucosamine(2-) ⇌ 24 H+ + Palmitoyllipoteichoic acid (n=24), linked, N-acetyl-D-glucosamine + 24 UDP  (cytoplasm)
   Genes: g.29670.CDS.1277

10. stearoyl-lipoteichoic acid synthesis (n=24), linked, N-acetylglucosamine substituted, EC 2.7.8.-
   Stearoyllipoteichoic acid (n=24), linked, unsubstituted + 24 UDP-N-acetyl-alpha-D-glucosamine(2-) ⇌ 24 H+ + Stearoyllipoteichoic acid (n=24), linked, N-acetyl-D-glucosamine + 24 UDP  (cytoplasm)
   Genes: g.29670.CDS.1277

11. anteisopentadecanoyl-lipoteichoic acid synthesis (n=24), linked, N-acetylglucosamine substituted, EC 2.7.8.-
   Anteisopentadecanoyllipoteichoic acid (n=24), linked, unsubstituted + 24 UDP-N-acetyl-alpha-D-glucosamine(2-) ⇌ Anteisopentadecanoyllipoteichoic acid (n=24), linked, N-acetyl-D-glucosamine + 24 H+ + 24 UDP  (cytoplasm)
   Genes: g.29670.CDS.1277

12. anteisoheptadecanoyl-lipoteichoic acid synthesis (n=24), linked, N-acetylglucosamine substituted, EC 2.7.8.-
   Anteisoheptadecanoyllipoteichoic acid (n=24), linked, unsubstituted + 24 UDP-N-acetyl-alpha-D-glucosamine(2-) ⇌ Anteisoheptadecanoyllipoteichoic acid (n=24), linked, N-acetyl-D-glucosamine + 24 H+ + 24 UDP  (cytoplasm)
   Genes: g.29670.CDS.1277

13. isotetradecanoyl-lipoteichoic acid synthesis (n=24), linked, N-acetylglucosamine substituted, EC 2.7.8.-
   Isotetradecanoyllipoteichoic acid (n=24), linked, unsubstituted + 24 UDP-N-acetyl-alpha-D-glucosamine(2-) ⇌ 24 H+ + Isotetradecanoyllipoteichoic acid (n=24), linked, N-acetyl-D-glucosamine + 24 UDP  (cytoplasm)
   Genes: g.29670.CDS.1277

14. isopentadecanoyl-lipoteichoic acid synthesis (n=24), linked, N-acetylglucosamine substituted, EC 2.7.8.-
   Isopentadecanoyllipoteichoic acid (n=24), linked, unsubstituted + 24 UDP-N-acetyl-alpha-D-glucosamine(2-) ⇌ 24 H+ + Isopentadecanoyllipoteichoic acid (n=24), linked, N-acetyl-D-glucosamine + 24 UDP  (cytoplasm)
   Genes: g.29670.CDS.1277

15. isohexadecanoyl-lipoteichoic acid synthesis (n=24), linked, N-acetylglucosamine substituted, EC 2.7.8.-
   Isohexadecanoyllipoteichoic acid (n=24), linked, unsubstituted + 24 UDP-N-acetyl-alpha-D-glucosamine(2-) ⇌ 24 H+ + Isohexadecanoyllipoteichoic acid (n=24), linked, N-acetyl-D-glucosamine + 24 UDP  (cytoplasm)
   Genes: g.29670.CDS.1277

16. isoheptadecanoyl-lipoteichoic acid synthesis (n=24), linked, N-acetylglucosamine substituted, EC 2.7.8.-
   Isoheptadecanoyllipoteichoic acid (n=24), linked, unsubstituted + 24 UDP-N-acetyl-alpha-D-glucosamine(2-) ⇌ 24 H+ + Isoheptadecanoyllipoteichoic acid (n=24), linked, N-acetyl-D-glucosamine + 24 UDP  (cytoplasm)
   Genes: g.29670.CDS.1277

17. UDP-N-acetylenolpyruvoylglucosamine reductase, EC 1.1.1.158
   H+ + NADPH + UDP-N-acetyl-3-O-(1-carboxyvinyl)-D-glucosamine → NADP+ + UDP-N-acetylmuramate  (cytoplasm)
   Genes: g.29670.CDS.1973

18. UDP-N-acetylmuramoyl-L-alanine synthetase, EC 6.3.2.8
   L-alanine + ATP + UDP-N-acetylmuramate → ADP + H+ + phosphate + UDP-N-acetylmuramoyl-L-alanine  (cytoplasm)
   Genes: g.29670.CDS.1624

19. UDP-N-acetylmuramoyl-L-alanyl-D-glutamate synthetase, EC 6.3.2.9
   ATP + D-Glutamate + UDP-N-acetylmuramoyl-L-alanine → ADP + H+ + phosphate + UDP-N-acetylmuramoyl-L-alanyl-D-glutamate  (cytoplasm)
   Genes: g.29670.CDS.1227

20. UDP-N-acetylmuramoyl-L-alanyl-D-glutamyl-meso-2,6-diaminopimelate synthetase, EC 6.3.2.13
   meso-2,6-Diaminoheptanedioate + ATP + UDP-N-acetylmuramoyl-L-alanyl-D-glutamate → ADP + H+ + phosphate + UDP-N-acetylmuramoyl-L-alanyl-D-gamma-glutamyl-meso-2,6-diaminopimelate  (cytoplasm)
   Genes: g.29670.CDS.1260

21. UDP-N-acetylmuramoyl-L-alanyl-D-glutamyl-meso-2,6-diaminopimeloyl-D-alanyl-D-alanine synthetase, EC 6.3.2.15
   D-Alanyl-D-alanine + ATP + UDP-N-acetylmuramoyl-L-alanyl-D-gamma-glutamyl-meso-2,6-diaminopimelate → ADP + H+ + phosphate + UDP-N-acetylmuramoyl-L-alanyl-D-glutamyl-meso-2,6-diaminopimeloyl-D-alanyl-D-alanine  (cytoplasm)
   Genes: g.29670.CDS.615 or g.29670.CDS.1530

22. phospho-N-acetylmuramoyl-pentapeptide-transferase (meso-2,6-diaminopimelate), EC 2.7.8.13
   Undecaprenyl phosphate + UDP-N-acetylmuramoyl-L-alanyl-D-glutamyl-meso-2,6-diaminopimeloyl-D-alanyl-D-alanine → Undecaprenyl-diphospho-N-acetylmuramoyl-L-alanyl-D-glutamyl-meso-2,6-diaminopimeloyl-D-alanyl-D-alanine + UMP  (cytoplasm)
   Genes: g.29670.CDS.1329

23. UDP-N-acetylglucosamine-N-acetylmuramyl-(pentapeptide)pyrophosphoryl-undecaprenol N-acetylglucosamine transferase, EC 2.4.1.227
   UDP-N-acetyl-alpha-D-glucosamine(2-) + Undecaprenyl-diphospho-N-acetylmuramoyl-L-alanyl-D-glutamyl-meso-2,6-diaminopimeloyl-D-alanyl-D-alanine → H+ + Undecaprenyl-diphospho-N-acetylmuramoyl-(N-acetylglucosamine)-L-ala-D-glu-meso-2,6-diaminopimeloyl-D-ala-D-ala + UDP  (cytoplasm)
   Genes: g.29670.CDS.1518

24. glutamine synthetase (uaagmda), EC 6.3.1.2
   ATP + Ammonium + Undecaprenyl-diphospho-N-acetylmuramoyl-(N-acetylglucosamine)-L-ala-D-glu-meso-2,6-diaminopimeloyl-D-ala-D-ala → ADP + H+ + phosphate + Undecaprenyl-diphospho-N-acetylmuramoyl-(N-acetylglucosamine)-L-alanyl-D-glutaminyl-meso-2,6-diaminopimeloyl-D-alanyl-D-alanine  (cytoplasm)
   Genes: g.29670.CDS.93

25. Peptidoglycan subunit synthesis
   Peptidoglycan polymer (n-1 subunits) + H+ + Undecaprenyl-diphospho-N-acetylmuramoyl-(N-acetylglucosamine)-L-ala-D-glu-meso-2,6-diaminopimeloyl-D-ala-D-ala → Peptidoglycan polymer (n subunits) + CO2 + Undecaprenyl diphosphate  (cytoplasm)
   Genes: g.29670.CDS.324

26. undecaprenyl-diphosphatase, EC 3.6.1.27
   H2O + Undecaprenyl diphosphate → H+ + phosphate + Undecaprenyl phosphate  (cytoplasm)
   Genes: g.29670.CDS.1538

27. UDP-N-acetylglucosamine:undecaprenylphosphate N-acetylglucosamine -1-phosphate transferase, EC 2.7.8.33
   UDP-N-acetyl-alpha-D-glucosamine(2-) + Undecaprenyl phosphate → UMP + Undecaprenyl diphospho N-acetyl-glucosamine  (cytoplasm)
   Genes: g.29670.CDS.1277

28. phospho-N-acetylmuramoyl-pentapeptide-transferase (gamma-glutamate), EC 2.7.8.13
   UDP-N-acetylmuramoyl-L-alanyl-gamma-D-glutamyl-L-lysyl-D-alanyl-D-alanine + Undecaprenyl phosphate → Undecaprenyl-diphospho-N-acetylmuramoyl-L-alanyl-gamma-D-glutamyl-L-lysyl-D-alanyl-D-alanine + UMP  (cytoplasm)
   Genes: g.29670.CDS.1329

29. UDP-N-acetylglucosamine-N-acetylmuramyl-(pentapeptide)pyrophosphoryl-undecaprenol N-acetylglucosamine transferase, EC 2.4.1.227
   Undecaprenyl-diphospho-N-acetylmuramoyl-L-alanyl-gamma-D-glutamyl-L-lysyl-D-alanyl-D-alanine + UDP-N-acetyl-alpha-D-glucosamine(2-) → H+ + Undecaprenyl-diphospho-N-acetylmuramoyl-(N-acetylglucosamine)-L-alanyl-gamma-D-glutamyl-L-lysyl-D-alanyl-D-alanine + UDP  (cytoplasm)
   Genes: g.29670.CDS.1518

30. glutamine synthetase (uaaGgla), EC 6.3.1.2
   ATP + Ammonium + Undecaprenyl-diphospho-N-acetylmuramoyl-(N-acetylglucosamine)-L-alanyl-gamma-D-glutamyl-L-lysyl-D-alanyl-D-alanine → ADP + H+ + phosphate + Undecaprenyl-diphospho-N-acetylmuramoyl-(N-acetylglucosamine)-L-alanyl-D-isoglutaminyl-L-lysyl-D-alanyl-D-alanine  (cytoplasm)
   Genes: g.29670.CDS.93

31. Undecaprenyl diphosphate synthase, EC 2.5.1.31
   Farnesyl diphosphate + 8 Isopentenyl diphosphate → 8 Diphosphate + Undecaprenyl diphosphate  (cytoplasm)

32. URFGTT, EC 2.1.1.-
   2-Octaprenyl-6-methoxy-1,4-benzoquinone + S-Adenosyl-L-methionine → 2-Octaprenyl-3-methyl-6-methoxy-1,4-benzoquinone + S-Adenosyl-L-homocysteine + H+  (cytoplasm)
   Genes: 1122993.3.2179_13.peg